AGORA2 Escherichia coli str K 12 substr MG1655star: Alanine and aspartate metabolism
Organism: Escherichia coli str K 12 substr MG1655star
10 reactions and 12 genes.

1. Alanine Racemase (ALAR), EC 5.1.1.1
   L-alanine <=> D-alanine  (cytosol)
   Genes: 879462.4.1188.peg or 879462.4.4090.peg
   Rhea 20252; KEGG R00401; MetaNetX MNXR95693

2. D-alanine--D-alanine ligase (EC 6.3.2.4) (ALAALA)
   2 D-alanine + ATP => ADP + D-Alanyl-D-alanine + H+ + phosphate  (cytosol)
   MetaNetX MNXR614

3. D-Amino acid dehydrogenase (DAAD), EC 1.4.99.1
   D-alanine + FAD + H2O => FADH2 + Ammonium + Pyruvate  (cytosol)
   Genes: TAGB_RS05955
   MetaNetX MNXR82105

4. Argininosuccinate Lyase (ARGSL), EC 4.3.2.1
   N(omega)-(L-Arginino)succinate <=> L-arginine + Fumarate  (cytosol)
   Genes: 879462.4.1133_25.peg or 879462.4.3997_26.peg
   Rhea 24023; KEGG R01086; MetaNetX MNXR95948

5. Argininosuccinate Synthase (ARGSS), EC 6.3.4.5
   L-aspartate + ATP + L-citrulline => AMP + N(omega)-(L-Arginino)succinate + H+ + Diphosphate  (cytosol)
   Genes: 879462.4.3202_23.peg
   Rhea 10935; KEGG R01954; MetaNetX MNXR95949

6. Asparagine Synthase (Glutamine-Hydrolysing) (ASNS1), EC 6.3.5.4
   L-aspartate + ATP + L-glutamine + H2O => AMP + L-asparagine + L-glutamate + H+ + Diphosphate  (cytosol)
   Genes: 879462.4.666_11.peg
   Rhea 12231; KEGG R00578; MetaNetX MNXR96059

7. L-Asparagine Amidohydrolase / Cyanoamino Acid Metabolism / Nitrogen Metabolism Ec:3.5.1.1 Ec:3.5.1.38 (r0127)
   L-asparagine + H2O => L-aspartate + Ammonium  (cytosol)
   Genes: 879462.4.1789_16.peg or 879462.4.2985_15.peg
   MetaNetX MNXR81754

8. asparagine synthetase (ASNS2), EC 6.3.1.1
   L-aspartate + ATP + Ammonium => AMP + L-asparagine + H+ + Diphosphate  (cytosol)
   Genes: 879462.4.3793.peg
   MetaNetX MNXR81756

9. L-aspartase (ASPT), EC 4.3.1.1
   L-aspartate => Fumarate + Ammonium  (cytosol)
   Genes: TAGB_RS20915
   Rhea 16604; KEGG R00490; MetaNetX MNXR96099

10. Aspartate Transaminase (ASPTA), EC 2.6.1.1
   2-Oxoglutarate + L-aspartate <=> L-glutamate + Oxaloacetate  (cytosol)
   Genes: 879462.4.923.peg
   Rhea 21827; KEGG R00355; MetaNetX MNXR96079

Genes: 879462.4.1188.peg, 879462.4.4090.peg, 879462.4.1133_25.peg, 879462.4.3997_26.peg, 879462.4.3202_23.peg, 879462.4.666_11.peg, 879462.4.3793.peg, TAGB_RS20915, 879462.4.923.peg, TAGB_RS05955, 879462.4.1789_16.peg, 879462.4.2985_15.peg